Histidine metabolism in Ochrobactrum anthropi ATCC 49188
Subsystem of AGORA 1.03 Ochrobactrum anthropi ATCC 49188, a genome-scale metabolic model of Ochrobactrum anthropi ATCC 49188. It holds 18 reactions and 32 genes.

- ATP + 5-Phospho-alpha-D-ribose 1-diphosphate → Diphosphate + 1-(5-Phosphoribosyl)-ATP in the cytosol. ATP phosphoribosyltransferase (EC 2.4.2.17), encoded by 439375.7.peg.3170 or 439375.7.peg.3171 or 439375.7.peg.880.
- H2O + 1-(5-Phosphoribosyl)-ATP → H+ + Diphosphate + 1-(5-Phosphoribosyl)-AMP in the cytosol. phosphoribosyl-ATP pyrophosphatase (EC 3.6.1.31), encoded by g.1468.peg.1505 and g.1468.peg.4255.
- H2O + 1-(5-Phosphoribosyl)-AMP → 1-(5-Phosphoribosyl)-5-[(5-phosphoribosylamino)methylideneamino]imidazole-4-carboxamide in the cytosol. phosphoribosyl-AMP cyclohydrolase (EC 3.5.4.19), encoded by (g.1468.peg.4255 and g.1468.peg.1505) or g.1468.peg.2612.
- 1-(5-Phosphoribosyl)-5-[(5-phosphoribosylamino)methylideneamino]imidazole-4-carboxamide ⇌ 5-[(5-phospho-1-deoxyribulos-1-ylamino)methylideneamino]-1-(5-phosphoribosyl)imidazole-4-carboxamide in the cytosol. 1-(5-phosphoribosyl)-5-[(5-phosphoribosylamino)methylideneamino)imidazole-4-carboxamide isomerase (EC 5.3.1.16), encoded by g.1468.peg.4854.
- L-glutamine + 5-[(5-phospho-1-deoxyribulos-1-ylamino)methylideneamino]-1-(5-phosphoribosyl)imidazole-4-carboxamide → 5-Amino-1-(5-Phospho-D-ribosyl)imidazole-4-carboxamide + D-erythro-1-(Imidazol-4-yl)glycerol 3-phosphate + L-glutamate(1-) + H+ in the cytosol. Imidazole-glycerol-3-phosphate synthase (EC 2.4.2.-, 4.1.3.-, 4.3.2.), encoded by 439375.7.peg.881.
- D-erythro-1-(Imidazol-4-yl)glycerol 3-phosphate → H2O + 3-(Imidazol-4-yl)-2-oxopropyl phosphate in the cytosol. imidazoleglycerol-phosphate dehydratase (EC 4.2.1.19), encoded by 439375.7.peg.883.
- 2-Oxoglutarate + L-Histidinol phosphate ⇌ L-glutamate(1-) + 3-(Imidazol-4-yl)-2-oxopropyl phosphate in the cytosol. Histidinol-phosphate aminotransferase (EC 2.6.1.9), encoded by 439375.7.peg.1041 or 439375.7.peg.2792 or 439375.7.peg.3735.
- H2O + N-Formyl-L-glutamate ⇌ Formate + L-glutamate(1-) in the cytosol. Nforglu[c] amidohydrolase (EC 3.5.1.68), encoded by g.1468.peg.3633 or g.1468.peg.474.
- H2O + L-Histidinol phosphate → L-Histidinol + phosphate in the cytosol. histidinol-phosphatase (EC 3.1.3.15), encoded by 439375.7.peg.4457.
- H2O + L-Histidinol + 2 NAD+ → 3 H+ + L-histidine + 2 NADH in the cytosol. histidinol dehydrogenase (EC 1.1.1.23), encoded by 439375.7.peg.348 or 439375.7.peg.3741 or 439375.7.peg.878.
- L-histidine → Ammonium + Urocanate in the cytosol. Histidase, encoded by g.1468.peg.335.
- H2O + Urocanate → 4-Imidazolone-5-propanoate in the cytosol. Urocanase (EC 4.2.1.49), encoded by g.1468.peg.0.
- 4-Imidazolone-5-propanoate + H2O → N-Formimidoyl-L-glutamate + H+ in the cytosol. Imidazolonepropionase (EC 3.5.2, 3.5.2.7), encoded by g.1468.peg.916 or g.1468.peg.947.
- N-Formimidoyl-L-glutamate + H2O + H+ → Formamide + L-glutamate(1-) in the cytosol. formimidoylglutamase (EC 3.5.3.8), encoded by g.1468.peg.81.
- N-Formimidoyl-L-glutamate + H2O + H+ ⇌ N-Formyl-L-glutamate + Ammonium in the cytosol. N-Formimino-L-glutamate iminohydrolase, encoded by g.1468.peg.112.
- L-Histidinol + NAD+ ⇌ H+ + L-Histidinal + NADH in the cytosol. L-histidinol:NAD+ oxidoreductase, encoded by (g.1468.peg.2314 or g.1468.peg.3327) or (g.1468.peg.3327 or g.1468.peg.2314).
- H2O + L-Histidinal + NAD+ → 2 H+ + L-histidine + NADH in the cytosol. L-histidinal:NAD+ oxidoreductase, encoded by (g.1468.peg.3327 or g.1468.peg.2314) or (g.1468.peg.3327 or g.1468.peg.2314).
- H2O + imidazole-4-acetaldehyde + NAD+ → 2 H+ + imidazol-4-ylacetate + NADH in the cytosol. Imidazole Acetaldeyde Dehydrogenase (EC 1.2.1.3), encoded by g.1468.peg.683 or g.1468.peg.563 or g.1468.peg.2391 or g.1468.peg.4475 or g.1468.peg.2499 or g.1468.peg.2430.

Genes: 439375.7.peg.3170, 439375.7.peg.3171, 439375.7.peg.880, g.1468.peg.81, g.1468.peg.335, 439375.7.peg.348, 439375.7.peg.3741, 439375.7.peg.878, g.1468.peg.2314, g.1468.peg.3327, 439375.7.peg.4457, 439375.7.peg.1041, 439375.7.peg.2792, 439375.7.peg.3735, 439375.7.peg.881, 439375.7.peg.883, g.1468.peg.683, g.1468.peg.563, g.1468.peg.2391, g.1468.peg.4475, g.1468.peg.2499, g.1468.peg.2430, g.1468.peg.916, g.1468.peg.947, g.1468.peg.112, g.1468.peg.3633, g.1468.peg.474, g.1468.peg.4255, g.1468.peg.1505, g.1468.peg.2612, g.1468.peg.4854, g.1468.peg.0